Methionine Metabolism in an organism or community that the file does not name
Subsystem of EaedisUSNM41457 (maureencarey/paradigm), a genome-scale metabolic model of an organism or community that the file does not name. It holds 5 reactions and 2 genes.
The model file names no subsystems; reactions are grouped by the subsystem or pathway that their identifiers have in BiGG, VMH, KEGG or MetaCyc, so a group may be only a fragment of its pathway.

reaction | equation | compartment | EC | gene rule | PMID
SHSL2: O succinylhomoserine lyase  H2S | Hydrogen sulfide + O-Succinyl-L-homoserine => L-Homocysteine + Succinate | cytosol | 2.5.1.-, 2.5.1.48 | - | -
HCYSMT: Homocysteine S-methyltransferase | S-Adenosyl-L-methionine + L-Homocysteine => S-Adenosyl-L-homocysteine + H+ + L-Methionine | cytosol | 2.1.1.10 | - | -
AHCi: Adenosylhomocysteinase | S-Adenosyl-L-homocysteine + H2O => Adenosine + L-Homocysteine | cytosol | 3.3.1.1 | - | -
METAT: Methionine adenosyltransferase | ATP + H2O + L-Methionine => S-Adenosyl-L-methionine + Phosphate + Diphosphate | cytosol | 2.5.1.6 | EDEG_00214-t26_1-p1 | -
DIPS: Diphthine synthase | S-Adenosyl-L-methionine + 2 3 Carboxy 3 aminopropyl L histidine => S-Adenosyl-L-homocysteine + 2 3 Carboxy 3 methylammonio propyl L histidine + H+ | cytosol | 2.1.1.98 | EDEG_03867-t26_1-p1 | -